# Thiamine metabolism - Streptococcus suis T15
KEGG pathway ssui00730
Organism: Streptococcus suis T15 (Prokaryotes > Bacteria > Bacilli > Streptococcus)
Genes are placed on KEGG's reference pathway by orthology. The organism may not use every step.
Class: Metabolism > Metabolism of cofactors and vitamins

[Reactions]
  Adenylyl-[sulfur-carrier protein] => Thiocarboxy-[sulfur-carrier protein]. [Enzyme]-S-sulfanylcysteine + Adenylyl-[sulfur-carrier protein] + Reduced acceptor <=> AMP + Thiocarboxy-[sulfur-carrier protein] + [Enzyme]-cysteine + Acceptor (R07461, EC 2.8.1.4). Catalysed by tRNA uracil 4-sulfurtransferase: thiI (T15_1178).
  Thiamin monophosphate => Thiamine. Thiamin monophosphate + H2O <=> Thiamine + Orthophosphate (R02135, EC 3.1.3.100). Catalysed by ribosome biogenesis GTPase / thiamine phosphate phosphatase: rsgA (T15_2067).
  Thiamine => Thiamin diphosphate. ATP + Thiamine <=> AMP + Thiamin diphosphate (R00619, EC 2.7.6.2). Catalysed by thiamine pyrophosphokinase: T15_2065.
  Thiamin diphosphate => Thiamin monophosphate. Thiamin diphosphate + H2O <=> Thiamin monophosphate + Orthophosphate (R00615, EC 3.6.1.-). Catalysed by ribosome biogenesis GTPase / thiamine phosphate phosphatase: rsgA.
  Thiamin diphosphate => Thiamin triphosphate. Thiamin diphosphate + ADP <=> Thiamin triphosphate + AMP (R11319, EC 2.7.4.3). Catalysed by adenylate kinase: adk (T15_0092).
  [Enzyme]-cysteine + L-Cysteine => [Enzyme]-S-sulfanylcysteine. [Enzyme]-cysteine + L-Cysteine <=> [Enzyme]-S-sulfanylcysteine + L-Alanine (R07460, EC 2.8.1.7). Catalysed by cysteine desulfurase: iscS (T15_0875), T15_1179.

[Compounds on the reference map, across all species]
NAD+; Pyridoxal phosphate; Pyruvate; Glycine; Thiamin diphosphate; L-Tyrosine; L-Cysteine; D-Glyceraldehyde 3-phosphate; Thiamine; Thiamin monophosphate; 4-Amino-5-hydroxymethyl-2-methylpyrimidine; Thiamine acetic acid; Thiamin triphosphate; Aminoimidazole ribotide; 5-(2-Hydroxyethyl)-4-methylthiazole; 4-Methyl-5-(2-phosphooxyethyl)thiazole; 4-Amino-2-methyl-5-(phosphooxymethyl)pyrimidine; 4-Amino-5-hydroxymethyl-2-methylpyrimidine diphosphate; Thiamine aldehyde; 1-Deoxy-D-xylulose 5-phosphate; Iminoglycine; Sulfur-carrier protein; [Enzyme]-cysteine; [Enzyme]-S-sulfanylcysteine; Adenylyl-[sulfur-carrier protein]; Thiocarboxy-[sulfur-carrier protein]; N-Formyl-4-amino-5-aminomethyl-2-methylpyrimidine; 2-[(2R,5Z)-2-Carboxy-4-methylthiazol-5(2H)-ylidene]ethyl phosphate; 2-(2-Carboxy-4-methylthiazol-5-yl)ethyl phosphate; 4-Amino-5-aminomethyl-2-methylpyrimidine; ADP-5-ethyl-4-methylthiazole-2-carboxylate

[Related pathways]
  Glycolysis / Gluconeogenesis; Purine metabolism; Glycine, serine and threonine metabolism; Cysteine and methionine metabolism; Phenylalanine, tyrosine and tryptophan biosynthesis; Vitamin B6 metabolism
